One subsystem of AGORA2 Escherichia coli KTE128, a genome-scale metabolic model of Escherichia coli KTE128, version 2.01: 33 reactions and 38 genes.

- 3-hydroxycinnamic acid + proton + Nicotinamide adenine dinucleotide - reduced + O2 → 2,3-dihydroxicinnamic acid + Water + Nicotinamide adenine dinucleotide in the cytosol. 3-hydroxycinnamate hydroxylase (EC 1.14.13.-), encoded by WIQ_RS21270.
- 2,3-dihydroxicinnamic acid + O2 → proton + 2-hydroxy-6-ketononatrienedioate in the cytosol. 2,3-dihydroxycinnamate 1,2-dioxygenase (EC 1.13.11.16), encoded by WIQ_RS21265.
- Water + 2-hydroxy-6-ketononatrienedioate → Fumarate + proton + 2-Oxopent-4-enoate in the cytosol. 2-hydroxy-6-ketononotrienedioate hydrolase (EC 3.7.1.14), encoded by WIQ_RS21260.
- Water + 2-Oxopent-4-enoate → 4-Hydroxy-2-oxopentanoate in the cytosol. 2-oxopent-4-enoate hydratase (EC 4.2.1.80), encoded by WIQ_RS21255 or WP_000160742.1.
- 4-Hydroxy-2-oxopentanoate → Acetaldehyde + Pyruvate in the cytosol. 4-hydroxy-2-oxopentanoate aldolase (EC 4.1.3.39), encoded by (WIQ_RS21245 or WP_001013499.1) or (WP_001013499.1 or WIQ_RS21245).
- 3-(3-hydroxy-phenyl)propionate + proton + Nicotinamide adenine dinucleotide - reduced + O2 → 3-(2,3-Dihydroxyphenyl)propanoate + Water + Nicotinamide adenine dinucleotide in the cytosol. 3-(3-hydroxy-phenyl)propionate hydroxylase (EC 1.14.13.-), encoded by WIQ_RS21270.
- 3-(2,3-Dihydroxyphenyl)propanoate + O2 → proton + 2-Hydroxy-6-oxonona-2,4-diene-1,9-dioate in the cytosol. 2,3-dihydroxypheylpropionate 1,2-dioxygenase (EC 1.13.11.16), encoded by WIQ_RS21265.
- Water + 2-Hydroxy-6-oxonona-2,4-diene-1,9-dioate → proton + 2-Oxopent-4-enoate + Succinate in the cytosol. 2-hydroxy-6-ketonona-2,4-dienedioic acid hydrolase (EC 3.7.1.-), encoded by WIQ_RS21260.
- D-Erythrose 4-phosphate + Water + Phosphoenolpyruvate → 2-Dehydro-3-deoxy-D-arabino-heptonate 7-phosphate + hydrogenphosphate in the cytosol. 3-deoxy-D-arabino-heptulosonate 7-phosphate synthetase (EC 4.1.2.15), encoded by unknown gene and (WIQ_RS19175 or WIQ_RS14495 or WIQ_RS10080) and unknown gene.
- 2-Dehydro-3-deoxy-D-arabino-heptonate 7-phosphate → 3-Dehydroquinate + hydrogenphosphate in the cytosol. 3-dehydroquinate synthase (EC 4.2.3.4), encoded by WP_000439850.1 or WIQ_RS06200.
- 3-Dehydroquinate → 3-Dehydroshikimate + Water in the cytosol. 3-dehydroquinate dehydratase, irreversible (EC 4.2.1.10), encoded by WIQ_RS14555.
- 3-Dehydroshikimate + proton + Nicotinamide adenine dinucleotide phosphate - reduced ⇌ Nicotinamide adenine dinucleotide phosphate + Shikimate in the cytosol. shikimate dehydrogenase (EC 1.1.1.25), encoded by WIQ_RS06635 or WIQ_RS14560 or WP_000451230.1 or WP_000383491.1.
- Nicotinamide adenine dinucleotide + Shikimate ⇌ 3-Dehydroshikimate + proton + Nicotinamide adenine dinucleotide - reduced in the cytosol. shikimate:NAD+ 3-oxidoreductase, encoded by WP_000383491.1.
- ATP + Shikimate → ADP + proton + Shikimate 5-phosphate in the cytosol. shikimate kinase (EC 2.7.1.71), encoded by 1169383.3.3632_1.peg.
- Phosphoenolpyruvate + Shikimate 5-phosphate ⇌ 5-O-(1-Carboxyvinyl)-3-phosphoshikimate + hydrogenphosphate in the cytosol. 3-phosphoshikimate 1-carboxyvinyltransferase (EC 2.5.1.19), encoded by 1169383.3.1091_6.peg.
- 5-O-(1-Carboxyvinyl)-3-phosphoshikimate → chorismate + hydrogenphosphate in the cytosol. chorismate synthase (EC 4.2.3.5), encoded by 1169383.3.2565.peg.
- chorismate → Prephenate in the cytosol. chorismate mutase (EC 5.4.99.5), encoded by 1169383.3.2813_10_13.peg or 1169383.3.2814_10_23.peg.
- L-Arogenate + 2-Oxoglutarate ⇌ L-glutamate + Prephenate in the cytosol. L-arogenate aminotransferase, encoded by WP_001309772.1 or WIQ_RS07600.
- 2-Oxoglutarate + L-phenylalanine ⇌ L-glutamate + keto-phenylpyruvate in the cytosol. Phenylalanine Transaminase (EC 2.6.1.1, 2.6.1.42, 2.6.1.5, 2.6.1.57, 2.6.1.58, 2.6.1.9), encoded by 1169383.3.1111_21.peg or 1169383.3.1660_21.peg or 1169383.3.2236_20.peg or 1169383.3.2879_21.peg or 1169383.3.4405_16.peg.
- L-Arogenate + Oxaloacetate ⇌ L-aspartate + Prephenate in the cytosol. L-arogenate:2-oxoglutarate aminotransferase (EC 2.6.1.57), encoded by 1169383.3.1111_21.peg or 1169383.3.1660_21.peg or 1169383.3.2236_20.peg or 1169383.3.2879_21.peg or 1169383.3.4405_16.peg.
- proton + Prephenate → Carbon dioxide + Water + keto-phenylpyruvate in the cytosol. prephenate dehydratase (EC 4.2.1.51), encoded by 1169383.3.2813_10_13.peg.
- Nicotinamide adenine dinucleotide phosphate + Quinate ⇌ 3-Dehydroquinate + proton + Nicotinamide adenine dinucleotide phosphate - reduced in the cytosol. L-quinate:NADP+ 3-oxidoreductase, encoded by WP_000383491.1.
- Nicotinamide adenine dinucleotide + Quinate ⇌ 3-Dehydroquinate + proton + Nicotinamide adenine dinucleotide - reduced in the cytosol. Quinate:NAD+ 5-oxidoreductase, encoded by WP_000383491.1.
- proton + Melilotate + Nicotinamide adenine dinucleotide - reduced + O2 → 3-(2,3-Dihydroxyphenyl)propanoate + Water + Nicotinamide adenine dinucleotide in the cytosol. Melilotate 3-monooxygenase (EC 1.14.13.4), encoded by WIQ_RS21270.
- ATP + Coenzyme A + phenylacetate → AMP + phenylacetyl-CoA(4-) + Diphosphate in the cytosol. Phenylacetate Coenzyme A Ligase (EC 6.2.1.30), no gene assigned.
- Water + O2 + phenylacetyl-CoA(4-) → cis-dihydrodiol derivative of phenylacetyl-CoA in the cytosol. predicted multicomponent oxygenase/reductase subunit for phenylacetic acid degradation (EC 1.14.13.149), no gene assigned.
- Coenzyme A + cis-dihydrodiol derivative of phenylacetyl-CoA + Water → Acetyl-CoA + 3-hydroxyadipyl-CoA in the cytosol. Beta-ketoadipyl-CoA thiolase (EC 2.3.1.16), no gene assigned.
- proton + L-phenylalanine → Carbon dioxide + 2-phenylethanamine in the cytosol. L-Phenylalanine Carboxy-Lyase (EC 4.1.1.28, 4.1.1.53), encoded by WIQ_RS02935 or WP_001005579.1.
- proton + Nicotinamide adenine dinucleotide - reduced + O2 + Phenylpropanoate → cis-3-(3-carboxyethyl)-3,5-cyclohexadiene-1,2-diol + Nicotinamide adenine dinucleotide in the cytosol. Phenylpropanoate Dioxygenase (EC 1.14.12.19), encoded by WIQ_RS10370 or WIQ_RS10365 or (WIQ_RS10360 and WIQ_RS10350).
- cis-3-(3-carboxyethyl)-3,5-cyclohexadiene-1,2-diol + Nicotinamide adenine dinucleotide → 3-(2,3-Dihydroxyphenyl)propanoate + proton + Nicotinamide adenine dinucleotide - reduced in the cytosol. 2,3-dihydroxyphenylpropionate dehydrogenase (EC 1.3.1.87), encoded by WIQ_RS10355.
- L-phenylalanine ⇌ trans-Cinnamate + Ammonium in the cytosol. L-Phenylalanine ammonia-lyase, encoded by WIQ_RS0123895 or WP_001316209.1.
- trans-Cinnamate + proton + Nicotinamide adenine dinucleotide - reduced + O2 → cis-3-(3-carboxyethenyl)-3,5-cyclohexadiene-1,2-diol + Nicotinamide adenine dinucleotide in the cytosol. Cinnamate dioxygenase (EC 1.14.12.19, 1.14.12.-), encoded by WIQ_RS10370 or WIQ_RS10365.
- cis-3-(3-carboxyethenyl)-3,5-cyclohexadiene-1,2-diol + Nicotinamide adenine dinucleotide → 2,3-dihydroxicinnamic acid + proton + Nicotinamide adenine dinucleotide - reduced in the cytosol. 2,3-dihydroxycinnamate dehydrogenase (EC 1.3.1.87), encoded by WIQ_RS10355.

Genes: WIQ_RS21270, 1169383.3.2813_10_13.peg, 1169383.3.2814_10_23.peg, 1169383.3.2565.peg, WIQ_RS10370, WIQ_RS10365, WIQ_RS19175, WIQ_RS14495, WIQ_RS10080, WIQ_RS10355, WIQ_RS21265, WP_000439850.1, WIQ_RS06200, WIQ_RS14555, WIQ_RS21260, WIQ_RS21245, WP_001013499.1, WP_001309772.1, WIQ_RS07600, 1169383.3.1111_21.peg, 1169383.3.1660_21.peg, 1169383.3.2236_20.peg, 1169383.3.2879_21.peg, 1169383.3.4405_16.peg, WIQ_RS21255, WP_000160742.1, WIQ_RS02935, WP_001005579.1, WIQ_RS10360, WIQ_RS10350, 1169383.3.1091_6.peg, WIQ_RS0123895, WP_001316209.1, WP_000383491.1, WIQ_RS06635, WIQ_RS14560, WP_000451230.1, 1169383.3.3632_1.peg

Subsystem: Phenylalanine metabolism